One subsystem of C_beijerinckii_13821 (DriesClose/Validation-PaRMMoSaHN), a genome-scale metabolic model of an organism or community that the file does not name: 56 reactions and 11 genes.

- H+ + NADH + (2E)-Dodecenoyl-[acp] => NAD + Dodecanoyl-ACP in the cytosol. Dodecanoyl-[acyl-carrier protein]:malonyl-CoA C-acyltransferase(decarboxylating, oxoacyl- and enoyl-reducing) (EC 1.3.1.9), encoded by EGBHEG_01665 or EGBHEG_01720. KEGG R04724; MetaNetX MNXR109080.
- H+ + Dodecanoyl-ACP + Malonyl-acyl-carrierprotein- => CO2 + 3-oxotetradecanoyl-acp + ACP in the cytosol. dodecanoyl-[acyl-carrier-protein]:malonyl-[acyl-carrier-protein] C-acyltransferase (decarboxylating) (EC 2.3.1.179, 2.3.1.41), encoded by EGBHEG_01720 or EGBHEG_11405 or EGBHEG_18875 or EGBHEG_18895 or EGBHEG_25505 or EGBHEG_25510 or EGBHEG_25580. KEGG R04726; MetaNetX MNXR109082.
- NADP + HMA <=> H+ + NADPH + 3-oxotetradecanoyl-acp in the cytosol. (3R)-3-Hydroxytetradecanoyl-[acyl-carrier-protein]:NADP+ oxidoreductase (EC 2.3.1.86), encoded by EGBHEG_01720 or EGBHEG_12445 or EGBHEG_14800. KEGG R04566; MetaNetX MNXR94944.
- (R)-3-Hydroxybutanoyl-[acyl-carrier protein] => H2O + But-2-enoyl-[acyl-carrier protein] in the cytosol. (3R)-3-Hydroxybutanoyl-[acyl-carrier-protein] hydro-lyase (EC 4.2.1.59, 4.2.1.58, 4.2.1.60, 4.2.1.61), encoded by EGBHEG_18905. KEGG R04428; MetaNetX MNXR94886.
- H+ + NADH + But-2-enoyl-[acyl-carrier protein] => NAD + Butyryl-ACP in the cytosol. Butyryl-[acyl-carrier protein]:malonyl-CoA C-acyltransferase(decarboxylating, oxoacyl- and enoyl-reducing) (EC 1.3.1.9), encoded by EGBHEG_01665 or EGBHEG_01720. KEGG R04429; MetaNetX MNXR108883.
- H+ + Butyryl-ACP + Malonyl-acyl-carrierprotein- => CO2 + 3-Oxohexanoyl-[acp] + ACP in the cytosol. butyryl-[acyl-carrier protein]:malonyl-[acyl-carrier-protein] C-acyltransferase (decarboxylating) (EC 2.3.1.179, 2.3.1.41), encoded by EGBHEG_01720 or EGBHEG_11405 or EGBHEG_18875 or EGBHEG_18895 or EGBHEG_25505 or EGBHEG_25510 or EGBHEG_25580. KEGG R04952; MetaNetX MNXR109245.
- NADP + D-3-Hydroxyhexanoyl-[acp] <=> H+ + NADPH + 3-Oxohexanoyl-[acp] in the cytosol. (3R)-3-Hydroxyhexanoyl-[acyl-carrier-protein]:NADP+ oxidoreductase (EC 2.3.1.86), encoded by EGBHEG_01720 or EGBHEG_12445 or EGBHEG_14800. KEGG R04953; MetaNetX MNXR94952.
- (R)-3-Hydroxyacyl-[acyl-carrier protein] <=> H2O + But-2-enoyl-[acyl-carrier protein] in the cytosol. 3-hydroxyacyl-[acyl-carrier-protein] dehydratase (n-C4:0) (EC 4.2.1.59, 4.2.1.58, 4.2.1.60, 4.2.1.61), encoded by EGBHEG_18905.
- D-3-Hydroxyhexanoyl-[acp] <=> H2O + (2E)-Hexenoyl-[acp] in the cytosol. (3R)-3-Hydroxybutanoyl-[acyl-carrier-protein] hydro-lyase (EC 2.3.1.86), encoded by EGBHEG_01720 or EGBHEG_18905. KEGG R04954; MetaNetX MNXR94887.
- H+ + NADH + (2E)-Hexenoyl-[acp] => NAD + Hexanoyl-ACP in the cytosol. Hexanoyl-[acyl-carrier protein]:malonyl-CoA C-acyltransferase(decarboxylating, oxoacyl- and enoyl-reducing) (EC 1.3.1.9), encoded by EGBHEG_01665 or EGBHEG_01720. KEGG R04955; MetaNetX MNXR109246.
- H+ + Hexanoyl-ACP + Malonyl-acyl-carrierprotein- => CO2 + 3-oxooctanoyl-acp + ACP in the cytosol. hexanoyl-[acyl-carrier protein]:malonyl-[acyl-carrier-protein] C-acyltransferase (decarboxylating) (EC 2.3.1.179, 2.3.1.41), encoded by EGBHEG_01720 or EGBHEG_11405 or EGBHEG_18875 or EGBHEG_18895 or EGBHEG_25505 or EGBHEG_25510 or EGBHEG_25580. KEGG R04957; MetaNetX MNXR109248.
- NADP + (R)-3-Hydroxyoctanoyl-[acyl-carrier protein] <=> H+ + NADPH + 3-oxooctanoyl-acp in the cytosol. (3R)-3-Hydroxyoctanoyl-[acyl-carrier-protein]:NADP+ oxidoreductase (EC 2.3.1.86), encoded by EGBHEG_01720 or EGBHEG_12445 or EGBHEG_14800. KEGG R04536; MetaNetX MNXR94953.
- R-3-hydroxypalmitoyl-acyl-carrierprotein- <=> H2O + (2E)-Hexadecenoyl-[acp] in the cytosol. (3R)-3-Hydroxypalmitoyl-[acyl-carrier-protein] hydro-lyase (EC 2.3.1.86), encoded by EGBHEG_01720 or EGBHEG_18905. KEGG R04544; MetaNetX MNXR94881.
- H+ + NADH + (2E)-Hexadecenoyl-[acp] => NAD + hexadecanoyl-acp in the cytosol. Hexadecanoyl-[acyl-carrier protein]:malonyl-CoA C-acyltransferase(decarboxylating, oxoacyl- and enoyl-reducing) (EC 1.3.1.9), encoded by EGBHEG_01665 or EGBHEG_01720. KEGG R04969; MetaNetX MNXR109258.
- H+ + NADH + (2E)-Hexadecenoyl-[acp] => NAD + Palmitoyl-ACP in the cytosol. trans hexadecenoyl-[acp] reductase (EC 1.3.1.9), encoded by EGBHEG_01665.
- H+ + Malonyl-acyl-carrierprotein- + Palmitoyl-ACP => CO2 + ACP + 3-Oxooctadecanoyl-[acyl-carrier protein] in the cytosol. 3-oxoacyl-[acyl-carrier-protein] synthase (n-C18:0) (EC 2.3.1.179, 2.3.1.41), encoded by EGBHEG_11405 or EGBHEG_18895 or EGBHEG_25505 or EGBHEG_25510.
- H+ + NADPH + 3-Oxooctadecanoyl-[acyl-carrier protein] <=> NADP + R-3-Hydroxyoctadecanoyl-acyl-carrierprotein- in the cytosol. 3-oxoacyl-[acyl-carrier-protein] reductase (n-C18:0) (EC 1.1.1.100), encoded by EGBHEG_12445 or EGBHEG_14800.
- R-3-Hydroxyoctadecanoyl-acyl-carrierprotein- => H2O + trans-octadec-2-enoyl-[acyl-carrier protein] in the cytosol. 3-hydroxyacyl-[acyl-carrier-protein] dehydratase (n-C18:0) (EC 4.2.1.59, 4.2.1.58, 4.2.1.60, 4.2.1.61), encoded by EGBHEG_18905. KEGG R07764; MetaNetX MNXR94883.
- (R)-3-Hydroxyoctanoyl-[acyl-carrier protein] => H2O + (2E)-Octenoyl-[acp] in the cytosol. (3R)-3-Hydroxybutanoyl-[acyl-carrier-protein] hydro-lyase (EC 2.3.1.86), encoded by EGBHEG_01720 or EGBHEG_18905. KEGG R04537; MetaNetX MNXR94888.
- H+ + NADH + (2E)-Octenoyl-[acp] => NAD + Octanoyl-ACP in the cytosol. Octanoyl-[acyl-carrier protein]:malonyl-CoA C-acyltransferase(decarboxylating, oxoacyl- and enoyl-reducing) (EC 1.3.1.9), encoded by EGBHEG_01665 or EGBHEG_01720. KEGG R04958; MetaNetX MNXR109249.
- H+ + Octanoyl-ACP + Malonyl-acyl-carrierprotein- => CO2 + 3-oxodecanoyl-acp + ACP in the cytosol. Octanoyl-[acyl-carrier protein]:malonyl-[acyl-carrier-protein] C-acyltransferase (decarboxylating) (EC 2.3.1.179, 2.3.1.41), encoded by EGBHEG_01720 or EGBHEG_11405 or EGBHEG_18875 or EGBHEG_18895 or EGBHEG_25505 or EGBHEG_25510 or EGBHEG_25580. KEGG R04960; MetaNetX MNXR109251.
- H+ + NADPH + 3-oxodecanoyl-acp => NADP + (R)-3-Hydroxydecanoyl-[acyl-carrier protein] in the cytosol. (3R)-3-Hydroxydecanoyl-[acyl-carrier-protein]:NADP+ oxidoreductase (EC 2.3.1.86), encoded by EGBHEG_01720 or EGBHEG_12445 or EGBHEG_14800. KEGG R04534; MetaNetX MNXR94941.
- (R)-3-Hydroxydecanoyl-[acyl-carrier protein] <=> H2O + (2E)-Decenoyl-[acp] in the cytosol. (3R)-3-Hydroxybutanoyl-[acyl-carrier-protein] hydro-lyase (EC 2.3.1.86), encoded by EGBHEG_01720 or EGBHEG_18905. KEGG R04535; MetaNetX MNXR94876.
- H+ + NADH + (2E)-Decenoyl-[acp] => NAD + Decanoyl-ACP in the cytosol. Decanoyl-[acyl-carrier protein]:malonyl-CoA C-acyltransferase(decarboxylating, oxoacyl- and enoyl-reducing) (EC 1.3.1.9), encoded by EGBHEG_01665 or EGBHEG_01720. KEGG R04961; MetaNetX MNXR109252.
- H+ + Decanoyl-ACP + Malonyl-acyl-carrierprotein- => CO2 + 3-oxododecanoyl-acp + ACP in the cytosol. Decanoyl-[acyl-carrier protein]:malonyl-[acyl-carrier-protein] C-acyltransferase (decarboxylating) (EC 2.3.1.179, 2.3.1.41), encoded by EGBHEG_01720 or EGBHEG_11405 or EGBHEG_18875 or EGBHEG_18895 or EGBHEG_25505 or EGBHEG_25510 or EGBHEG_25580. KEGG R04963; MetaNetX MNXR109254.
- NADP + D-3-Hydroxydodecanoyl-[acp] <=> H+ + NADPH + 3-oxododecanoyl-acp in the cytosol. (3R)-3-Hydroxydodecanoyl-[acyl-carrier-protein]:NADP+ oxidoreductase (EC 2.3.1.86), encoded by EGBHEG_01720 or EGBHEG_12445 or EGBHEG_14800. KEGG R04964; MetaNetX MNXR94942.
- HMA <=> H2O + (2E)-Tetradecenoyl-[acp] in the cytosol. (3R)-3-Hydroxypalmitoyl-[acyl-carrier-protein] hydro-lyase (EC 2.3.1.86), encoded by EGBHEG_01720 or EGBHEG_18905. KEGG R04568; MetaNetX MNXR94879.
- H+ + NADH + (2E)-Tetradecenoyl-[acp] => NAD + Myristoyl-ACP in the cytosol. Tetradecanoyl-[acyl-carrier protein]:malonyl-CoA C-acyltransferase(decarboxylating, oxoacyl- and enoyl-reducing) (EC 1.3.1.9), encoded by EGBHEG_01665 or EGBHEG_01720. KEGG R04966; MetaNetX MNXR109255.
- H+ + Myristoyl-ACP + Malonyl-acyl-carrierprotein- => CO2 + 3-oxohexadecanoyl-acp + ACP in the cytosol. Tetradecanoyl-[acyl-carrier protein]:malonyl-[acyl-carrier-protein] C-acyltransferase (decarboxylating) (EC 2.3.1.179, 2.3.1.41), encoded by EGBHEG_01720 or EGBHEG_11405 or EGBHEG_18875 or EGBHEG_18895 or EGBHEG_25505 or EGBHEG_25510 or EGBHEG_25580. KEGG R04968; MetaNetX MNXR109257.
- NADP + R-3-hydroxypalmitoyl-acyl-carrierprotein- <=> H+ + NADPH + 3-oxohexadecanoyl-acp in the cytosol. (3R)-3-Hydroxypalmitoyl-[acyl-carrier-protein]:NADP+ oxidoreductase (EC 2.3.1.86), encoded by EGBHEG_01720 or EGBHEG_12445 or EGBHEG_14800. KEGG R04543; MetaNetX MNXR94946.
- NADP + (R)-3-Hydroxybutanoyl-[acyl-carrier protein] <=> H+ + NADPH + Acetoacetyl-ACP in the cytosol. (3R)-3-Hydroxybutanoyl-[acyl-carrier protein]:NADP+ oxidoreductase (EC 2.3.1.86), encoded by EGBHEG_01720 or EGBHEG_12445 or EGBHEG_14800. KEGG R04533; MetaNetX MNXR94951.
- H+ + Malonyl-acyl-carrierprotein- + Acetyl-ACP => CO2 + Acetoacetyl-ACP + ACP in the cytosol. Acyl-[acyl-carrier-protein]:malonyl-[acyl-carrier-protein] C-acyltransferase (decarboxylating) (EC 2.3.1.179, 2.3.1.41), encoded by EGBHEG_01720 or EGBHEG_11405 or EGBHEG_18875 or EGBHEG_18895 or EGBHEG_25505 or EGBHEG_25510 or EGBHEG_25580. KEGG R04355; MetaNetX MNXR100912.
- H+ + NADH + trans-2,3-Dehydroacyl-[acyl-carrier protein] => NAD + Acyl-[acyl-carrier protein] in the cytosol. acyl-[acyl-carrier-protein]:NAD+ oxidoreductase (EC 1.3.1.9), encoded by EGBHEG_01665. KEGG R01403; MetaNetX MNXR106970.
- R-3-hydroxypalmitoyl-acyl-carrierprotein- <=> H2O + 2-Hexadecenoyl-[acyl-carrier protein] in the cytosol. (3R)-3-Hydroxypalmitoyl-[acyl-carrier protein] hydro-lyase (EC 4.2.1.59, 4.2.1.58, 4.2.1.60, 4.2.1.61), encoded by EGBHEG_18905.
- H+ + NADH + (2E)-Octadecenoyl-[acp] => NAD + Stearoyl-[acyl-carrier protein] in the cytosol. rxn07579 (EC 1.3.1.9), encoded by EGBHEG_01665. KEGG R07765; MetaNetX MNXR111353.
- H+ + Malonyl-acyl-carrierprotein- + cis-dec-3-enoyl-[acyl-carrier protein] => CO2 + ACP + 3-oxo-cis-dodec-5-enoyl-[acyl-carrier protein] in the cytosol. 3-oxoacyl-[acyl-carrier-protein] synthase (n-C12:1) (EC 2.3.1.179, 2.3.1.41), encoded by EGBHEG_11405 or EGBHEG_18895 or EGBHEG_25505 or EGBHEG_25510.
- H+ + NADPH + 3-oxo-cis-dodec-5-enoyl-[acyl-carrier protein] <=> NADP + (R)-3-hydroxy-cis-dodec-5-enoyl-[acyl-carrier protein] in the cytosol. 3-oxoacyl-[acyl-carrier-protein] reductase (n-C12:1) (EC 1.1.1.100), encoded by EGBHEG_12445 or EGBHEG_14800.
- (R)-3-hydroxy-cis-dodec-5-enoyl-[acyl-carrier protein] => H2O + trans-3-cis-5-dodecenoyl-[acyl-carrier protein] in the cytosol. 3-hydroxyacyl-[acyl-carrier-protein] dehydratase (n-C12:1) (EC 4.2.1.59, 4.2.1.58, 4.2.1.60, 4.2.1.61), encoded by EGBHEG_18905.
- H+ + NADH + trans-3-cis-5-dodecenoyl-[acyl-carrier protein] <=> NAD + cis-dodec-5-enoyl-[acyl-carrier protein] in the cytosol. enoyl-[acyl-carrier-protein] reductase (NADH) (n-C12:1) (EC 1.3.1.9), encoded by EGBHEG_01665.
- H+ + Malonyl-acyl-carrierprotein- + cis-dodec-5-enoyl-[acyl-carrier protein] => CO2 + ACP + 3-oxo-cis-myristol-7-eoyl-[acyl-carrier protein] in the cytosol. 3-oxoacyl-[acyl-carrier-protein] synthase (n-C14:1) (EC 2.3.1.179, 2.3.1.41), encoded by EGBHEG_11405 or EGBHEG_18895 or EGBHEG_25505 or EGBHEG_25510.
- H+ + NADPH + 3-oxo-cis-myristol-7-eoyl-[acyl-carrier protein] <=> NADP + (R)-3-hydroxy-cis-myristol-7-eoyl-[acyl-carrier protein] in the cytosol. 3-oxoacyl-[acyl-carrier-protein] reductase (n-C14:1) (EC 1.1.1.100), encoded by EGBHEG_12445 or EGBHEG_14800.
- (R)-3-hydroxy-cis-myristol-7-eoyl-[acyl-carrier protein] => H2O + trans-3-cis-7-myristoleoyl-[acyl-carrier protein] in the cytosol. 3-hydroxyacyl-[acyl-carrier-protein] dehydratase (n-C14:1) (EC 4.2.1.59, 4.2.1.58, 4.2.1.60, 4.2.1.61), encoded by EGBHEG_18905.
- H+ + NADH + trans-3-cis-7-myristoleoyl-[acyl-carrier protein] <=> NAD + Tetradecenoyl-ACP in the cytosol. enoyl-[acyl-carrier-protein] reductase (NADH) (n-C14:1) (EC 1.3.1.9), encoded by EGBHEG_01665.
- H+ + Malonyl-acyl-carrierprotein- + Tetradecenoyl-ACP => CO2 + ACP + 3-oxo-cis-palm-9-eoyl-[acyl-carrier protein] in the cytosol. 3-oxoacyl-[acyl-carrier-protein] synthase (n-C16:1) (EC 2.3.1.179, 2.3.1.41), encoded by EGBHEG_11405 or EGBHEG_18895 or EGBHEG_25505 or EGBHEG_25510.
- H+ + NADPH + 3-oxo-cis-palm-9-eoyl-[acyl-carrier protein] <=> NADP + (R)-3-hydroxy-cis-palm-9-eoyl-[acyl-carrier protein] in the cytosol. 3-oxoacyl-[acyl-carrier-protein] reductase (n-C16:1) (EC 1.1.1.100), encoded by EGBHEG_12445 or EGBHEG_14800.
- (R)-3-hydroxy-cis-palm-9-eoyl-[acyl-carrier protein] => H2O + trans-3-cis-9-palmitoleoyl-[acyl-carrier protein] in the cytosol. 3-hydroxyacyl-[acyl-carrier-protein] dehydratase (n-C16:1) (EC 4.2.1.59, 4.2.1.58, 4.2.1.60, 4.2.1.61), encoded by EGBHEG_18905.
- H+ + NADH + trans-3-cis-9-palmitoleoyl-[acyl-carrier protein] <=> NAD + Hexadecenoyl-ACP in the cytosol. enoyl-[acyl-carrier-protein] reductase (NADH) (n-C16:1) (EC 1.3.1.9), encoded by EGBHEG_01665.
- H+ + Malonyl-acyl-carrierprotein- + Hexadecenoyl-ACP => CO2 + ACP + 3-oxo-cis-vacc-11-enoyl-[acyl-carrier protein] in the cytosol. 3-oxoacyl-[acyl-carrier-protein] synthase (n-C18:1) (EC 2.3.1.179, 2.3.1.41), encoded by EGBHEG_11405 or EGBHEG_18895 or EGBHEG_25505 or EGBHEG_25510.
- H+ + NADPH + 3-oxo-cis-vacc-11-enoyl-[acyl-carrier protein] <=> NADP + (R)-3-hydroxy-cis-vacc-11-enoyl-[acyl-carrier protein] in the cytosol. 3-oxoacyl-[acyl-carrier-protein] reductase (n-C18:1) (EC 1.1.1.100), encoded by EGBHEG_12445 or EGBHEG_14800.
- (R)-3-hydroxy-cis-vacc-11-enoyl-[acyl-carrier protein] => H2O + trans-3-cis-11-vacceoyl-[acyl-carrier protein] in the cytosol. 3-hydroxyacyl-[acyl-carrier-protein] dehydratase (n-C18:1) (EC 4.2.1.59, 4.2.1.58, 4.2.1.60, 4.2.1.61), encoded by EGBHEG_18905.
- H+ + NADH + trans-3-cis-11-vacceoyl-[acyl-carrier protein] <=> NAD + Octadecenoyl-ACP in the cytosol. enoyl-[acyl-carrier-protein] reductase (NADH) (n-C18:1) (EC 1.3.1.9), encoded by EGBHEG_01665.
- 12 H+ + 8 NADPH + 4 Malonyl-acyl-carrierprotein- + Iso-C6:0 ACP => 4 H2O + 4 CO2 + 8 NADP + 4 ACP + Iso-C14:0 ACP in the cytosol. b-ketoacyl synthetase (Iso-C14:0) (EC 2.3.1.179, 2.3.1.41), encoded by EGBHEG_11405 or EGBHEG_18895 or EGBHEG_25505 or EGBHEG_25510.
- 12 H+ + 8 NADPH + 4 Malonyl-acyl-carrierprotein- + Iso-C7:0 ACP => 4 H2O + 4 CO2 + 8 NADP + 4 ACP + iso-C15:0 ACP in the cytosol. b-ketoacyl synthetase (Iso-C15:0) (EC 2.3.1.179, 2.3.1.41), encoded by EGBHEG_11405 or EGBHEG_18895 or EGBHEG_25505 or EGBHEG_25510.
- 15 H+ + 10 NADPH + 5 Malonyl-acyl-carrierprotein- + Fatty Acid (n-C5:0 ACP) => 5 H2O + 5 CO2 + 10 NADP + 5 ACP + pentadecanoyl-ACP (n-C15:0ACP) in the cytosol. b-ketoacyl synthetase (C15:0) (EC 2.3.1.179, 2.3.1.41), encoded by EGBHEG_11405 or EGBHEG_18895 or EGBHEG_25505 or EGBHEG_25510.
- 15 H+ + 10 NADPH + 5 Malonyl-acyl-carrierprotein- + Iso-C6:0 ACP => 5 H2O + 5 CO2 + 10 NADP + 5 ACP + Iso-C16:0 ACP in the cytosol. b-ketoacyl synthetase (Iso-C16:0) (EC 2.3.1.179, 2.3.1.41), encoded by EGBHEG_11405 or EGBHEG_18895 or EGBHEG_25505 or EGBHEG_25510.
- 18 H+ + 12 NADPH + 6 Malonyl-acyl-carrierprotein- + Fatty Acid (n-C5:0 ACP) => 6 H2O + 6 CO2 + 12 NADP + 6 ACP + heptadecanoyl-ACP (n-C17:0ACP) in the cytosol. b-ketoacyl synthetase (C17:0) (EC 2.3.1.179, 2.3.1.41), encoded by EGBHEG_11405 or EGBHEG_18895 or EGBHEG_25505 or EGBHEG_25510.

Genes: EGBHEG_01665, EGBHEG_01720, EGBHEG_18905, EGBHEG_12445, EGBHEG_14800, EGBHEG_11405, EGBHEG_18875, EGBHEG_18895, EGBHEG_25505, EGBHEG_25510, EGBHEG_25580

Subsystem: (5Z)-dodecenoate biosynthesis I